698737.3 (emmamglass/PATHGENN): Starch and sucrose metabolism
Organism: Staphylococcus lugdunensis HKU09-01
13 reactions and 19 genes.
The model file names no subsystems; reactions are grouped by the subsystem or pathway that their identifiers have in BiGG, VMH, KEGG or MetaCyc, so a group may be only a fragment of its pathway.
Gene identifiers with a prefix, such as pfu:PF1108, appear to be sequence matches in KEGG and can belong to other species.

reaction | equation | compartment | EC | gene rule | PMID
rxn31426_c: 1,4-alpha-D-Glucan:orthophosphate alpha-D-glucosyltransferase | Amylose + Glucose-1-phosphate <-> Starch + Phosphate | cytosol | 2.4.1.1 | pfu:PF1108 | -
rxn11965_c: rxn11965 | TRHL + Protein N-pros-phosphohistidine <-> Trehalose 6-phosphate + Protein histidine | cytosol | 2.7.1.69 | slg:SLGD_02441 or slg:SLGD_01515 | -
rxn15073_c: Alpha,Alpha-Trehalose-6-Phosphate Phosphoglucohydrolase | H2O + Trehalose 6-phosphate <-> ALPHA-D-GLUCOSE + 6-O-phosphonato-alpha-D-glucopyranose | cytosol | 3.2.1.122 | slg:SLGD_02440 | -
rxn28256_c: R06088 | Sucrose + H2O <-> FRUCTOSE + ALPHA-D-GLUCOSE | cytosol | 3.2.1.20, 3.2.1.26, 3.2.1.48 | slg:SLGD_00981 or dco:SAMEA4475696_1400 or laci:CW733_16145 or slg:SLGD_02518 or slg:SLGD_01406 | -
rxn32595_c: maltose glucohydrolase | H2O + Maltose <-> 2 ALPHA-D-GLUCOSE | cytosol | 3.2.1.20 | dco:SAMEA4475696_1400 or laci:CW733_16145 or slg:SLGD_01406 | -
rxn38344_c: Hexokinase | ATP + FRUCTOSE <-> ADP + H+ + 6-O-phosphonato-beta-D-fructofuranose | cytosol | 2.7.1.1, 2.7.1.4 | slg:SLGD_00982 | -
rxn15449_c: Protein-N(pai)-phosphohistidine:sugar N(pai)-phosphotransferase | Maltose + Protein N-pros-phosphohistidine <-> maltose-6-phosphate + Protein histidine | cytosol | 2.7.1.69 | slg:SLGD_00707 or slg:SLGD_01515 or slg:SLGD_00218 | -
rxn15604_c: R06212 | Sucrose + Protein N-pros-phosphohistidine <-> 6-Phosphosucrose + Protein histidine | cytosol | 2.7.1.69 | slg:SLGD_00714 or cpat:CLPA_c29830 or slg:SLGD_00614 | -
rxn30018_c: Beta-Fructofuranosidase | 6-Phosphosucrose + H2O <-> D-glucose-6-phosphate + D-Fructose | cytosol | 3.2.1.26 | slg:SLGD_00981 or slg:SLGD_02518 | -
rxn38824_c: UDP glucuronic epimerase | UDPglucuronate <-> UDPgalacturonate | cytosol | 5.1.3.6 | deo:CAY53_10930 | -
rxn01967_c: beta-D-Glucose 1-phosphate 1,6-phosphomutase | beta-D-Glucose 1-phosphate <-> beta-D-Glucose 6-phosphate | cytosol | 5.4.2.6 | tau:Tola_2149 | -
rxn06403_c: D-Glucoside glucohydrolase | D-Glucoside + H2O <-> ROH + D-Glucose | cytosol | 3.2.1.21 | mfol:DXT68_14260 or now:GBF35_11770 | -
rxn33580_c: Cellobiose Glucohydrolase | CELB + H2O <-> 2 beta-D-Glucose | cytosol | 3.2.1.21 | mfol:DXT68_14260 or now:GBF35_11770 | -

Genes: pfu:PF1108, slg:SLGD_02441, slg:SLGD_01515, slg:SLGD_02440, deo:CAY53_10930, slg:SLGD_00707, slg:SLGD_00218, slg:SLGD_00981, slg:SLGD_02518, dco:SAMEA4475696_1400, laci:CW733_16145, slg:SLGD_01406, slg:SLGD_00982, tau:Tola_2149, slg:SLGD_00714, cpat:CLPA_c29830, slg:SLGD_00614, mfol:DXT68_14260, now:GBF35_11770